Pathway: Glyoxylate and dicarboxylate metabolism - Cellvibrio sp. PSBB023
KEGG pathway ceb00630
Organism: Cellvibrio sp. PSBB023 (Prokaryotes > Bacteria > other Gammaproteobacteria > Cellvibrio)
Projected from a reference pathway through KEGG orthologs, so not all of it need apply to this organism.
Class: Metabolism > Carbohydrate metabolism

## Glyoxylate cycle (module M00012, partly present)
Step 1: Acetyl-CoA + Oxaloacetate <=> Citrate. Citrate + CoA <=> Acetyl-CoA + H2O + Oxaloacetate (R00351, EC 2.3.3.1). Catalysed by citrate synthase: B0D95_03590.
Step 2: Citrate <=> cis-Aconitate. Citrate <=> cis-Aconitate + H2O (R01325, EC 4.2.1.3). Catalysed by aconitate hydratase 2 / 2-methylisocitrate dehydratase: B0D95_04635.
Step 3: cis-Aconitate <=> Isocitrate. Isocitrate <=> cis-Aconitate + H2O (R01900, EC 4.2.1.3). Catalysed by aconitate hydratase 2 / 2-methylisocitrate dehydratase: B0D95_04635.
Step 4: Isocitrate => Glyoxylate. Reaction R00479. No gene is listed for this step.
Step 5: Acetyl-CoA + Glyoxylate => (S)-Malate. Reaction R00472 or R00473 then R10612. No gene is listed for this step.
Step 6: (S)-Malate <=> Oxaloacetate. (S)-Malate + NAD+ <=> Oxaloacetate + NADH + H+ (R00342, EC 1.1.1.37). Catalysed by malate dehydrogenase: B0D95_05370.

## Further reactions
  (R)-3-Hydroxybutanoyl-CoA => Crotonoyl-CoA. (R)-3-Hydroxybutanoyl-CoA <=> Crotonoyl-CoA + H2O (R03027, EC 4.2.1.55). Catalysed by 3-hydroxybutyryl-CoA dehydratase: B0D95_08515.
  2-Phosphoglycolate => Glycolate. 2-Phosphoglycolate + H2O <=> Glycolate + Orthophosphate (R01334, EC 3.1.3.18). Catalysed by phosphoglycolate phosphatase: B0D95_03865.
  Hydrogen peroxide => Oxygen. 2 Hydrogen peroxide <=> Oxygen + 2 H2O (R00009, EC 1.11.1.6). Catalysed by catalase: B0D95_08510.
  Glycine => L-Serine. 5,10-Methylenetetrahydrofolate + Glycine + H2O <=> Tetrahydrofolate + L-Serine (R00945, EC 2.1.2.1). Catalysed by glycine hydroxymethyltransferase: glyA (B0D95_08950).
  Glycine => Ammonia. Glycine + Tetrahydrofolate + NAD+ <=> 5,10-Methylenetetrahydrofolate + Ammonia + CO2 + NADH + H+ (R01221, EC 1.4.1.27). Catalysed by glycine cleavage system P protein (glycine dehydrogenase): B0D95_07965; dihydrolipoyl dehydrogenase: B0D95_03625, B0D95_13645; glycine cleavage system T protein (aminomethyltransferase): B0D95_11930; glycine cleavage system H protein: B0D95_11935.
  L-Glutamate => L-Glutamine. ATP + L-Glutamate + Ammonia <=> ADP + Orthophosphate + L-Glutamine (R00253, EC 6.3.1.2). Catalysed by glutamine synthetase: B0D95_13330.
  Hydroxypyruvate <=> 2-Hydroxy-3-oxopropanoate (R01394, EC 5.3.1.22). Catalysed by hydroxypyruvate isomerase: B0D95_14050.
  Acetate => Acetyl-CoA. ATP + Acetate + CoA <=> AMP + Diphosphate + Acetyl-CoA (R00235, EC 6.2.1.1). Catalysed by acetyl-CoA synthetase: B0D95_09850.
  4-Hydroxy-2-oxoglutarate <=> Pyruvate + Glyoxylate (R00470, EC 4.1.3.42). Catalysed by 2-dehydro-3-deoxyphosphogluconate aldolase / (4S)-4-hydroxy-2-oxoglutarate aldolase: B0D95_01880.
  N-Formylderivatives => Formate. Formamide + H2O <=> Formate + Ammonia (R00524, EC 3.5.1.49). Catalysed by formamidase: B0D95_00040, B0D95_20215.
  N-Formylderivatives => Formate. 10-Formyltetrahydrofolate + H2O <=> Formate + Tetrahydrofolate (R00944, EC 3.5.1.10). Catalysed by formyltetrahydrofolate deformylase: B0D95_02875.

## Modules complete in this genome
  Glycine cleavage system (M00621)
